One subsystem of SRR9275330.asm1 (Gibbons-Lab/2021_microbiome_course_data), a genome-scale metabolic model of an organism or community that the file does not name: 7 reactions and 12 genes.
The model file names no subsystems; reactions are grouped by the subsystem or pathway that their identifiers have in BiGG, VMH, KEGG or MetaCyc, so a group may be only a fragment of its pathway.

1. Alanine racemase, EC 5.1.1.1
   L-Alanine <=> D-Alanine  (cytosol)
   Genes: k141_30_168 or k141_53_22
   Rhea 20249, 20250; KEGG R00401; MetaNetX MNXR95693

2. L-alanine transaminase, EC 2.6.1.2
   2-Oxoglutarate + L-Alanine <=> L-Glutamate + Pyruvate  (cytosol)
   Genes: k141_21_13 or k141_25_82 or k141_60_10 or k141_62_5
   Rhea 19453, 19454; KEGG R00258; MetaNetX MNXR95698

3. Aspartate transaminase, EC 2.6.1.1
   2-Oxoglutarate + L-Aspartate <=> L-Glutamate + Oxaloacetate  (cytosol)
   Genes: k141_21_13 or k141_31_62 or k141_3_30 or k141_60_10 or k141_62_5
   Rhea 21824, 21825; KEGG R00355; MetaNetX MNXR96079

4. L-asparaginase, EC 3.5.1.1, 3.5.1.38, 3.5.5.4
   L-Asparagine + H2O => L-Aspartate + Ammonium  (cytosol)
   Genes: k141_53_30 or k141_58_141
   Rhea 21016, 21017; KEGG R00485; MetaNetX MNXR96056

5. Asparagine synthase (glutamine-hydrolysing), EC 6.3.5.4
   L-Aspartate + ATP + L-Glutamine + H2O => AMP + L-Asparagine + L-Glutamate + H+ + Diphosphate  (cytosol)
   Genes: k141_58_141
   Rhea 12228, 12229; KEGG R00578; MetaNetX MNXR96059

6. L-aspartate oxidase, EC 1.4.3.16, 1.4.3.2
   L-Aspartate + H2O + O2 => Hydrogen peroxide + Ammonium + Oxaloacetate  (cytosol)
   Genes: k141_6_127
   Rhea 19025, 19026; KEGG R00357; MetaNetX MNXR96088

7. L-aspartase, EC 4.3.1.1
   L-Aspartate => Fumarate + Ammonium  (cytosol)
   Genes: k141_30_82
   Rhea 16601, 16602; KEGG R00490; MetaNetX MNXR96099

Genes: k141_30_168, k141_53_22, k141_21_13, k141_25_82, k141_60_10, k141_62_5, k141_53_30, k141_58_141, k141_6_127, k141_30_82, k141_31_62, k141_3_30

Subsystem: Alanine and Aspartate Metabolism